Urea cycle in Sarcina nov ERR1204023
Subsystem of AGORA2 Sarcina nov ERR1204023, a genome-scale metabolic model of Sarcina nov ERR1204023, version 2.01. It holds 3 reactions and 2 genes.

reaction | equation | compartment | EC | gene rule | PMID
L-Glutamate 5-Semialdehyde Dehydratase (Spontaneous) | L-Glutamate 5-semialdehyde → 1-Pyrroline-5-carboxylate + Water + proton | cytosol | - | - | -
ornithine carbamoyltransferase | Carbamoyl phosphate + Ornithine ⇌ L-citrulline + proton + hydrogenphosphate | cytosol | 2.1.3.3 | ERR1204023.contigs.RAST.CDS.836 | -
Spermidine Synthase | S-Adenosylmethioninamine + Putrescine → 5-Methylthioadenosine + proton + Spermidine | cytosol | 2.5.1.16 | ERR1204023.contigs.RAST.CDS.1026 | -